Reactions with no subsystem in Limosilactobacillus reuteri (part 2 of 2)
Subsystem of Lactobacillus reuteri strain I49 (Tjmoutinho/Lactobacillus), a genome-scale metabolic model of Limosilactobacillus reuteri. It holds 264 reactions and 191 genes.

reaction | equation | compartment | EC | gene rule | PMID
isohexadecanoyl-Diacylglycerol kinase | ATP + 1,2-Diisohexadecanoyl-sn-glycerol ⇌ ADP + 1,2-diisohexadecanoyl-sn-glycerol 3-phosphate | cytosol | 2.7.1.107 | 1598_._258_._peg_._446 | -
isohexadecanoyl-phosphatidate cytidylyltransferase | CTP + 1,2-diisohexadecanoyl-sn-glycerol 3-phosphate ⇌ PPi + H+ + CDP-1,2-diisohexadecanoylglycerol | cytosol | 2.7.7.41 | 1598_._258_._peg_._405 | -
palmitoyl-lipoteichoic acid synthesis (n=24), unlinked, D-alanine substituted | 24 ATP + 24 D-Alanine + Palmitoyllipoteichoic acid (n=24), linked, unsubstituted → 24 PPi + 24 AMP + 48 H+ + Palmitoyllipoteichoic acid (n=24), linked, D-alanine substituted | cytosol | - | 1598_._258_._peg_._1866 | -
isohexadecanoyl-lipoteichoic acid synthesis (n=24), unlinked, D-alanine substituted | 24 ATP + 24 D-Alanine + Isohexadecanoyllipoteichoic acid (n=24), linked, unsubstituted → 24 PPi + 24 AMP + 48 H+ + Isohexadecanoyllipoteichoic acid (n=24), linked, D-alanine substituted | cytosol | - | 1598_._258_._peg_._1866 | -
Maltodextrin glucosidase (dextrin) | 5 H2O + Dextrin → 6 D-Glucose | cytosol | - | 1598_._258_._peg_._1708 | -
anteisopentadecanoyl-lipoteichoic acid synthesis (n=24), linked, glucose substituted | 24 UDP-glucose + Anteisopentadecanoyllipoteichoic acid (n=24), linked, unsubstituted ⇌ 24 UDP + Anteisopentadecanoyllipoteichoic acid (n=24), linked, glucose substituted | cytosol | 2.4.1.52 | 1598_._258_._peg_._1704 or 1598_._258_._peg_._1705 | -
UDPglucosamine 4-epimerase | UDP-glucosamine ⇌ UDP-galactosamine | cytosol | 5.1.3.16 | 1598_._258_._peg_._35 | -
O-Acylcarnitine acylhydrolase | H2O + O-Acylcarnitine ⇌ Carboxylic acid + H+ + Carnitine | cytosol | 3.1.1.28 | 1598_._258_._peg_._301 | -
rxn07056 | H2O + Amide ⇌ NH3 + Carboxylic acid | cytosol | 3.5.1.1, 3.5.1.12, 3.5.1.19 | 1598_._258_._peg_._439 | -
ATP:erythritol 4-phosphotransferase | ATP + Phycite ⇌ ADP + D-Erythritol 4-phosphate | cytosol | 2.7.1.27 | 1598_._258_._peg_._753 | -
rxn04132 | H2O + 5-Hydroxyisourate → CO2 + H+ + (R)-Allantoin | cytosol | - | - | -
L-Lactate dehydrogenase (menaquinone) | L-Lactate + Menaquinone 8 → Pyruvate + Menaquinol 8 | cytosol | 1.1.2.3 | 1598_._258_._peg_._1549 or 1598_._258_._peg_._1813 or 1598_._258_._peg_._425 or 1598_._258_._peg_._550 or 1598_._258_._peg_._926 | -
ATP:viomycin O-phosphotransferase | ATP + Viomycin ⇌ ADP + H+ + O-Phosphoviomycin | cytosol | 2.7.1.103 | 1598_._258_._peg_._446 | -
anteisopentadecanoyl-Diacylglycerol kinase | ATP + 1,2-Dianteisopentadecanoyl-sn-glycerol ⇌ ADP + 1,2-dianteisopentadecanoyl-sn-glycerol 3-phosphate | cytosol | 2.7.1.107 | 1598_._258_._peg_._446 | -
anteisopentadecanoyl-phosphatidate cytidylyltransferase | CTP + 1,2-dianteisopentadecanoyl-sn-glycerol 3-phosphate ⇌ PPi + H+ + CDP-1,2-dianteisopentadecanoylglycerol | cytosol | 2.7.7.41 | 1598_._258_._peg_._405 | -
anteisopentadecanoyl-lipoteichoic acid synthesis (n=24), unlinked, D-alanine substituted | 24 ATP + 24 D-Alanine + Anteisopentadecanoyllipoteichoic acid (n=24), linked, unsubstituted → 24 PPi + 24 AMP + 47 H+ + Anteisopentadecanoyllipoteichoic acid (n=24), linked, D-alanine substituted | cytosol | - | 1598_._258_._peg_._1866 | -
Se-Adenosylselenohomocysteine hydrolase | H2O + Se-Adenosylselenohomocysteine ⇌ Adenosine + Selenohomocysteine | cytosol | 3.3.1.1 | 1598_._258_._peg_._1073 | -
L-Serine hydro-lyase (adding homocysteine) | L-Serine + Selenohomocysteine ⇌ H2O + Selenocystathionine | cytosol | 4.2.1.22 | 1598_._258_._peg_._1195 | -
ATP:protein-L-histidine N(pi)-phosphotransferase | ATP + Protein histidine ⇌ ADP + H+ + Protein N-pros-phosphohistidine | cytosol | 2.7.13.1 | 1598_._258_._peg_._1363 or 1598_._258_._peg_._281 | -
isotetradecanoyl-lipoteichoic acid synthesis (n=24), linked, glucose substituted | 24 UDP-glucose + Isotetradecanoyllipoteichoic acid (n=24), linked, unsubstituted ⇌ 24 UDP + Isotetradecanoyllipoteichoic acid (n=24), linked, glucose substituted | cytosol | 2.4.1.52 | 1598_._258_._peg_._1704 or 1598_._258_._peg_._1705 | -
rxn06750 | CMP-N-acetylneuraminate + GM2 ⇌ CMP + H+ + GD2 | cytosol | 2.4.99.8 | 1598_._258_._peg_._831 | -
4-methyl-trans-pent-2-enoyl-ACP:NAD+ oxidoreductase (A-specific) | NADH + H+ + 4-methyl-trans-pent-2-enoyl-ACP → NAD + 4-methyl-pentanoyl-ACP | cytosol | 1.3.1.0 | 1598_._258_._peg_._640 | -
12-methyl-trans-tridec-2-enoyl-ACP:NAD+ oxidoreductase (A-specific) | NADH + H+ + 12-methyl-trans-tridec-2-enoyl-ACP → NAD + 12-methyl-tridecanoyl-ACP | cytosol | 1.3.1.0 | 1598_._258_._peg_._640 | -
[Protein]-L-serine epimerase | Protein serine ⇌ [Protein]-D-serine | cytosol | 5.1.1.16 | 1598_._258_._peg_._261 | -
CMP-N-acetylneuraminate:alpha-N-acetylneuraminyl-2,3-beta-D-galactoside alpha-2,8-N-acetylneuraminyltransferase | CMP-N-acetylneuraminate + alpha-N-Acetylneuraminyl-2,3-beta-D-galactosyl-R ⇌ CMP + H+ + alpha-N-Acetylneuraminyl-2,8-alpha-N-acetylneuraminyl-2,3-beta-D- galactosyl-R | cytosol | 2.4.99.8 | 1598_._258_._peg_._831 | -
isohexadecanoyl-lipoteichoic acid synthesis (n=24), linked, glucose substituted | 24 UDP-glucose + Isohexadecanoyllipoteichoic acid (n=24), linked, unsubstituted ⇌ 24 UDP + Isohexadecanoyllipoteichoic acid (n=24), linked, glucose substituted | cytosol | 2.4.1.52 | 1598_._258_._peg_._1704 or 1598_._258_._peg_._1705 | -
Lysolecithin 2,3-acylmutase | 3-Lysolecithin ⇌ 2-Lysolecithin | cytosol | 5.4.1.1 | 1598_._258_._peg_._114 or 1598_._258_._peg_._78 | -
3-Hydroxy-2-methylpropanoate:NAD+ oxidoreductase | NAD + 3-Hydroxyisobutyrate ⇌ NADH + H+ + 3-Oxo-2-methylpropanoate | cytosol | 1.1.1.31 | 1598_._258_._peg_._1728 | -
Dihydrolipoamide:NAD+ oxidoreductase | NAD + Dihydrolipoamide ⇌ NADH + H+ + Lipoamide | cytosol | 1.8.1.4 | 1598_._258_._peg_._359 or 1598_._258_._peg_._1794 | -
diacylglycerol kinase (n-C12:0) | ATP + 1,2-Diacyl-sn-glycerol didodecanoyl ⇌ ADP + 1,2-didodecanoyl-sn-glycerol 3-phosphate | cytosol | 2.7.1.107 | 1598_._258_._peg_._446 | -
CDP-diacylglycerol synthetase (n-C12:0) | CTP + 1,2-didodecanoyl-sn-glycerol 3-phosphate ⇌ PPi + H+ + CDP-1,2-didodecanoylglycerol | cytosol | 2.7.7.41 | 1598_._258_._peg_._405 | -
glucosyltransferase III (LPS core synthesis) | UDP-glucose + glucosyl-galactosyl-glucosyl-inner core oligosaccharide lipid A ⇌ UDP + glucosyl-glucosyl-galactosyl-glucosyl-inner core oligosaccharide lipid A | cytosol | - | 1598_._258_._peg_._579 | -
8-methyl-trans-non-2-enoyl-ACP:NAD+ oxidoreductase (A-specific) | NADH + H+ + 8-methyl-trans-non-2-enoyl-ACP → NAD + 8-methyl-nonanoyl-ACP | cytosol | 1.3.1.0 | 1598_._258_._peg_._640 | -
Undecaprenyl-diphospho-N-acetylmuramoyl-(N-acetylglucosamine)- | ATP + NH3 + Undecaprenyl-diphospho-N-acetylmuramoyl--N-acetylglucosamine-L-ala-D-glu-meso-2-6-diaminopimeloyl-D-ala-D-ala → ADP + Phosphate + H+ + Undecaprenyl-diphospho-N-acetylmuramoyl-(N-acetylglucosamine)-L-alanyl-D-glutaminyl-meso-2,6-diaminopimeloyl-D-alanyl-D-alanine | cytosol | 6.3.1.2 | 1598_._258_._peg_._860 | -
adenylate kinase (Inorganic triphosphate) | AMP + Triphosphate ⇌ ADP + PPi | cytosol | - | 1598_._258_._peg_._1102 | -
rxn04133 | H2O + 5-Hydroxyisourate → CO2 + H+ + Allantoin | cytosol | - | - | -
Acetamide amidohydrolase | H2O + Acetamide → NH3 + Acetate | cytosol | 3.5.1.4 | 1598_._258_._peg_._42 | -
hydrogen peroxide reductase (thioredoxin) | H2O2 + trdrd → 2 H2O + trdox | cytosol | 1.11.1.- | Thioredoxin or Thioredoxin | -
trans-Octodec-2-enoyl-ACP:NAD+ oxidoreductase (A-specific) | NADH + H+ + trans-Octodec-2-enoyl-ACP → NAD + Octodecanoyl-ACP | cytosol | 1.3.1.0 | 1598_._258_._peg_._640 | -
isotetradecanoyl-Diacylglycerol kinase | ATP + 1,2-Diisotetradecanoyl-sn-glycerol ⇌ ADP + 1,2-diisotetradecanoyl-sn-glycerol 3-phosphate | cytosol | 2.7.1.107 | 1598_._258_._peg_._446 | -
isotetradecanoyl-phosphatidate cytidylyltransferase | CTP + 1,2-diisotetradecanoyl-sn-glycerol 3-phosphate ⇌ PPi + H+ + CDP-1,2-diisotetradecanoylglycerol | cytosol | 2.7.7.41 | 1598_._258_._peg_._405 | -
rxn06759 | CMP-N-acetylneuraminate + GM1 ⇌ CMP + H+ + GD1b | cytosol | 2.4.99.8 | 1598_._258_._peg_._831 | -
diacylglycerol kinase (n-C14:0) | ATP + 1,2-Diacyl-sn-glycerol ditetradecanoyl ⇌ ADP + 1,2-ditetradecanoyl-sn-glycerol 3-phosphate | cytosol | 2.7.1.107 | 1598_._258_._peg_._446 | -
CDP-diacylglycerol synthetase (n-C14:0) | CTP + 1,2-ditetradecanoyl-sn-glycerol 3-phosphate ⇌ PPi + H+ + CDP-1,2-ditetradecanoylglycerol | cytosol | 2.7.7.41 | 1598_._258_._peg_._405 | -
2-dehydropantoate formaldehyde-lyase (3-methyl-2-oxobutanoate-forming) | 2-Dehydropantoate ⇌ Formaldehyde + 3-Methyl-2-oxobutanoate | cytosol | 2.1.2.11, 4.1.2.12 | 1598_._258_._peg_._1770 | -
formaldehyde:NAD+ oxidoreductase (mycothiol-formylating) | NAD + Formaldehyde + Mycothiol ⇌ NADH + H+ + S-Formylmycothiol | cytosol | 1.2.1.-, 1.2.1.66 | 1598_._258_._peg_._342 | -
diacylglycerol kinase (n-C16:1) | ATP + 1,2-Diacyl-sn-glycerol dihexadec-9-enoyl ⇌ ADP + 1,2-dihexadec-9-enoyl-sn-glycerol 3-phosphate | cytosol | 2.7.1.107 | 1598_._258_._peg_._446 | -
CDP-diacylglycerol synthetase (n-C16:1) | CTP + 1,2-dihexadec-9-enoyl-sn-glycerol 3-phosphate ⇌ PPi + H+ + CDP-1,2-dihexadec-9-enoylglycerol | cytosol | 2.7.7.41 | 1598_._258_._peg_._405 | -
TECA4S | H2O + 30 UDP-glucose + 30 UDP-N-acetyl-D-galactosamine → 30 UDP + 30 H+ + 30 UMP + tcam | cytosol | - | - | -
2-octaprenylphenol hydroxylase | O2 + 2 2-Octaprenylphenol → 2 2-Octaprenyl-6-hydroxyphenol | cytosol | - | - | -
Lysophospholipase L2 (2-acylglycerophosphoethanolamine, n-C18:0) | H+ + Glycerophosphoethanolamine + ocdca → H2O + 2-Acyl-sn-glycero-3-phosphoethanolamine (n-C18:0) | cytosol | 3.1.1.5 | - | -
Phospholipase A1 (phosphatidylethanolamine, n-C18:0) (periplasm) | H+ + ocdca + 2-Acyl-sn-glycero-3-phosphoethanolamine (n-C18:0) → H2O + phosphatidylethanolamine dioctadecanoyl | cytosol | 3.1.1.32 | - | -
Lysophospholipase L2 (2-acylglycerophosphoglycerol, n-C18:0) | H+ + ocdca + Glycerophosphoglycerol → H2O + 2-Acyl-sn-glycero-3-phosphoglycerol octadecanoyl | cytosol | 3.1.1.5 | - | -
Phospholipase A1 (phosphatidylglycerol, n-C18:0) (periplasm) | H+ + ocdca + 2-Acyl-sn-glycero-3-phosphoglycerol octadecanoyl → H2O + Phosphatidylglycerol dioctadecanoyl | cytosol | 3.1.1.32 | - | -
stearoyl-cardiolipin synthase | 2 Phosphatidylglycerol dioctadecanoyl → Glycerol + Stearoylcardiolipin (B. subtilis) | cytosol | - | - | -
trans-hexaprenyltranstransferase | Isopentenyldiphosphate + all-trans-Hexaprenyl diphosphate → PPi + H+ + all-trans-Heptaprenyl diphosphate | cytosol | 2.5.1.-, 2.5.1.30 | - | -
rxn12008 | Isopentenyldiphosphate + all-trans-Heptaprenyl diphosphate → PPi + H+ + Farnesylfarnesylgeraniol | cytosol | 2.5.1.- | - | -
stearoyl-UDP-glucosyltransferase (monoglucosyl) | UDP-glucose + 1,2-Diacyl-sn-glycerol dioctadecanoyl → UDP + Monoglucosyl-1,2 distearoylglycerol | cytosol | - | - | -
stearoyl-UDP-glucosyltransferase (diglucosyl) | UDP-glucose + Monoglucosyl-1,2 distearoylglycerol → UDP + Diglucosyl-1,2 distearoylglycerol | cytosol | - | - | -
stearoyl-lipoteichoic acid synthesis (n=24), linked, unsubstituted | 24 CDPglycerol + Diglucosyl-1,2 distearoylglycerol → 24 CMP + 24 H+ + Stearoyllipoteichoic acid (n=24), linked, unsubstituted | cytosol | 2.7.8.12 | - | -
stearoyl-lipoteichoic acid synthesis (n=24), linked, glucose substituted | 24 UDP-glucose + Stearoyllipoteichoic acid (n=24), linked, unsubstituted ⇌ 24 UDP + Stearoyllipoteichoic acid (n=24), linked, glucose substituted | cytosol | 2.4.1.52 | 1598_._258_._peg_._1704 or 1598_._258_._peg_._1705 | -
stearoyl-lipoteichoic acid synthesis (n=24), unlinked, D-alanine substituted | 24 ATP + 24 D-Alanine + Stearoyllipoteichoic acid (n=24), linked, unsubstituted → 24 PPi + 24 AMP + 48 H+ + Stearoyllipoteichoic acid (n=24), linked, D-alanine substituted | cytosol | - | 1598_._258_._peg_._1866 | -
stearoyl-lipoteichoic acid synthesis (n=24), linked, N-acetylglucosamine substituted | 24 UDP-N-acetylglucosamine + Stearoyllipoteichoic acid (n=24), linked, unsubstituted → 24 UDP + Stearoyllipoteichoic acid (n=24), linked, N-acetyl-D-glucosamine | cytosol | 2.7.8.- | - | -
acyl-CoA dehydrogenase (isovaleryl-CoA) | NADH + H+ + Dimethylacryloyl-CoA → NAD + Isovaleryl-CoA | cytosol | 1.3.99.10 | - | -
3-methylbutanoyl-CoA:[acyl-carrier-protein] transferase | Isovaleryl-CoA + ACP → CoA + H+ + isovaleryl-ACP | cytosol | 2.3.1.0 | - | -
3-methylbutanoyl-ACP:malonyl-[acyl-carrier-protein] C-acyltransferase (decarboxylating) | Malonyl-acyl-carrierprotein- + isovaleryl-ACP → CO2 + ACP + 5-methyl-3-oxo-hexanoyl-ACP | cytosol | 2.3.1.0 | - | -
2-methylbutanoyl-CoA:[acyl-carrier-protein] transferase | 2-Methylbutyryl-CoA + ACP → CoA + H+ + 2-methylbutyryl-ACP | cytosol | 2.3.1.0 | - | -
4-methyl-3-oxo-hexanoyl-ACP:malonyl-[acyl-carrier-protein] C-acyltransferase (decarboxylating) | Malonyl-acyl-carrierprotein- + 2-methylbutyryl-ACP → CO2 + ACP + 4-methyl-3-oxo-hexanoyl-ACP | cytosol | 2.3.1.0 | - | -
Fatty acid biosynthesis (n-C18:0) | 8 H2O + 16 NADP + 7 CO2 + 7 ACP + Octadecanoyl-ACP → 16 NADPH + 15 H+ + Acetoacetyl-ACP + 7 Malonyl-acyl-carrierprotein- | cytosol | - | - | -
8-methyl-decanoyl-ACP:malonyl-[acyl-carrier-protein] C-acyltransferase (decarboxylating) | Malonyl-acyl-carrierprotein- + 8-methyl-decanoyl-ACP → CO2 + ACP + 10-methyl-3-oxo-dodecanoyl-ACP | cytosol | 2.3.1.0 | - | -
10-methyl-3-oxo-dodecanoyl-ACP:NADP+ oxidoreductase | NADPH + H+ + 10-methyl-3-oxo-dodecanoyl-ACP → NADP + 10-methyl-3-hydroxy-dodecanoyl-ACP | cytosol | 1.1.1.0 | - | -
10-methyl-3-hydroxy-dodecanoyl-ACP hydro-lyase | 10-methyl-3-hydroxy-dodecanoyl-ACP → H2O + 10-methyl-trans-dodec-2-enoyl-ACP | cytosol | 4.2.1.0 | - | -
10-methyl-trans-dodec-2-enoyl-ACP:NAD+ oxidoreductase (A-specific) | NADH + H+ + 10-methyl-trans-dodec-2-enoyl-ACP → NAD + 10-methyl-dodecanoyl-ACP | cytosol | 1.3.1.0 | 1598_._258_._peg_._640 | -
10-methyl-dodecanoyl-ACP:malonyl-[acyl-carrier-protein] C-acyltransferase (decarboxylating) | Malonyl-acyl-carrierprotein- + 10-methyl-dodecanoyl-ACP → CO2 + ACP + 12-methyl-3-oxo-tetra-decanoyl-ACP | cytosol | 2.3.1.0 | - | -
12-methyl-3-oxo-tetra-decanoyl-ACP:NADP+ oxidoreductase | NADPH + H+ + 12-methyl-3-oxo-tetra-decanoyl-ACP → NADP + 12-methyl-3-hydroxy-tetra-decanoyl-ACP | cytosol | 1.1.1.0 | - | -
12-methyl-3-hydroxy-tetra-decanoyl-ACP hydro-lyase | 12-methyl-3-hydroxy-tetra-decanoyl-ACP → H2O + 12-methyl-trans-tetra-dec-2-enoyl-ACP | cytosol | 4.2.1.0 | - | -
12-methyl-trans-tetra-dec-2-enoyl-ACP:NAD+ oxidoreductase (A-specific) | NADH + H+ + 12-methyl-trans-tetra-dec-2-enoyl-ACP → NAD + 12-methyl-tetra-decanoyl-ACP | cytosol | 1.3.1.0 | 1598_._258_._peg_._640 | -
12-methyl-tetra-decanoyl-ACP:malonyl-[acyl-carrier-protein] C-acyltransferase (decarboxylating) | Malonyl-acyl-carrierprotein- + 12-methyl-tetra-decanoyl-ACP → CO2 + ACP + 14-methyl-3-oxo-hexa-decanoyl-ACP | cytosol | 2.3.1.0 | - | -
14-methyl-3-oxo-hexa-decanoyl-ACP:NADP+ oxidoreductase | NADPH + H+ + 14-methyl-3-oxo-hexa-decanoyl-ACP → NADP + 14-methyl-3-hydroxy-hexa-decanoyl-ACP | cytosol | 1.1.1.0 | - | -
14-methyl-3-hydroxy-hexa-decanoyl-ACP hydro-lyase | 14-methyl-3-hydroxy-hexa-decanoyl-ACP → H2O + 14-methyl-trans-hexa-dec-2-enoyl-ACP | cytosol | 4.2.1.0 | - | -
14-methyl-trans-hexa-dec-2-enoyl-ACP:NAD+ oxidoreductase (A-specific) | NADH + H+ + 14-methyl-trans-hexa-dec-2-enoyl-ACP → NAD + 14-methyl-hexa-decanoyl-ACP | cytosol | 1.3.1.0 | 1598_._258_._peg_._640 | -
14-methyl-hexa-decanoyl-ACP:[acyl-carrier-protein] transferase | CoA + 2 H+ + 14-methyl-hexa-decanoyl-ACP → fa12coa + ACP | cytosol | 2.3.1.0 | - | -
13-methyl-tetra-decanoyl-ACP:malonyl-[acyl-carrier-protein] C-acyltransferase (decarboxylating) | Malonyl-acyl-carrierprotein- + 13-methyl-tetra-decanoyl-ACP → CO2 + ACP + 15-methyl-3-oxo-hexa-decanoyl-ACP | cytosol | 2.3.1.0 | - | -
15-methyl-3-oxo-hexa-decanoyl-ACP:NADP+ oxidoreductase | NADPH + H+ + 15-methyl-3-oxo-hexa-decanoyl-ACP → NADP + 15-methyl-3-hydroxy-hexa-decanoyl-ACP | cytosol | 1.1.1.0 | - | -
15-methyl-3-hydroxy-hexa-decanoyl-ACP hydro-lyase | 15-methyl-3-hydroxy-hexa-decanoyl-ACP → H2O + 15-methyl-trans-hexa-dec-2-enoyl-ACP | cytosol | 4.2.1.0 | - | -
15-methyl-trans-hexa-dec-2-enoyl-ACP:NAD+ oxidoreductase (A-specific) | NADH + H+ + 15-methyl-trans-hexa-dec-2-enoyl-ACP → NAD + 15-methyl-hexa-decanoyl-ACP | cytosol | 1.3.1.0 | 1598_._258_._peg_._640 | -
15-methyl-hexa-decanoyl-ACP:[acyl-carrier-protein] transferase | CoA + 2 H+ + 15-methyl-hexa-decanoyl-ACP → fa11coa + ACP | cytosol | 2.3.1.0 | - | -
5-methyl-hexanoyl-ACP:malonyl-[acyl-carrier-protein] C-acyltransferase (decarboxylating) | Malonyl-acyl-carrierprotein- + 5-methyl-hexanoyl-ACP → CO2 + ACP + 7-methyl-3-oxo-octanoyl-ACP | cytosol | 2.3.1.0 | - | -
7-methyl-3-oxo-octanoyl-ACP:NADP+ oxidoreductase | NADPH + H+ + 7-methyl-3-oxo-octanoyl-ACP → NADP + 7-methyl-3-hydroxy-octanoyl-ACP | cytosol | 1.1.1.0 | - | -
7-methyl-3-hydroxy-octanoyl-ACP hydro-lyase | 7-methyl-3-hydroxy-octanoyl-ACP → H2O + 7-methyl-trans-oct-2-enoyl-ACP | cytosol | 4.2.1.0 | - | -
7-methyl-trans-oct-2-enoyl-ACP:NAD+ oxidoreductase (A-specific) | NADH + H+ + 7-methyl-trans-oct-2-enoyl-ACP → NAD + 7-methyl-octanoyl-ACP | cytosol | 1.3.1.0 | 1598_._258_._peg_._640 | -
7-methyl-octanoyl-ACP:malonyl-[acyl-carrier-protein] C-acyltransferase (decarboxylating) | Malonyl-acyl-carrierprotein- + 7-methyl-octanoyl-ACP → CO2 + ACP + 9-methyl-3-oxo-decanoyl-ACP | cytosol | 2.3.1.0 | - | -
9-methyl-3-oxo-decanoyl-ACP:NADP+ oxidoreductase | NADPH + H+ + 9-methyl-3-oxo-decanoyl-ACP → NADP + 9-methyl-3-hydroxy-decanoyl-ACP | cytosol | 1.1.1.0 | - | -
9-methyl-3-hydroxy-decanoyl-ACP hydro-lyase | 9-methyl-3-hydroxy-decanoyl-ACP → H2O + 9-methyl-trans-dec-2-enoyl-ACP | cytosol | 4.2.1.0 | - | -
9-methyl-trans-dec-2-enoyl-ACP:NAD+ oxidoreductase (A-specific) | NADH + H+ + 9-methyl-trans-dec-2-enoyl-ACP → NAD + 9-methyl-decanoyl-ACP | cytosol | 1.3.1.0 | 1598_._258_._peg_._640 | -
9-methyl-decanoyl-ACP:malonyl-[acyl-carrier-protein] C-acyltransferase (decarboxylating) | Malonyl-acyl-carrierprotein- + 9-methyl-decanoyl-ACP → CO2 + ACP + 11-methyl-3-oxo-dodecanoyl-ACP | cytosol | 2.3.1.0 | - | -
11-methyl-3-oxo-dodecanoyl-ACP:NADP+ oxidoreductase | NADPH + H+ + 11-methyl-3-oxo-dodecanoyl-ACP → NADP + 11-methyl-3-hydroxy-dodecanoyl-ACP | cytosol | 1.1.1.0 | - | -
11-methyl-3-hydroxy-dodecanoyl-ACP hydro-lyase | 11-methyl-3-hydroxy-dodecanoyl-ACP → H2O + 11-methyl-trans-dodec-2-enoyl-ACP | cytosol | 4.2.1.0 | - | -
11-methyl-trans-dodec-2-enoyl-ACP:NAD+ oxidoreductase (A-specific) | NADH + H+ + 11-methyl-trans-dodec-2-enoyl-ACP → NAD + 11-methyl-dodecanoyl-ACP | cytosol | 1.3.1.0 | 1598_._258_._peg_._640 | -
11-methyl-dodecanoyl-ACP:malonyl-[acyl-carrier-protein] C-acyltransferase (decarboxylating) | Malonyl-acyl-carrierprotein- + 11-methyl-dodecanoyl-ACP → CO2 + ACP + 13-methyl-3-oxo-tetra-decanoyl-ACP | cytosol | 2.3.1.0 | - | -
13-methyl-3-oxo-tetra-decanoyl-ACP:NADP+ oxidoreductase | NADPH + H+ + 13-methyl-3-oxo-tetra-decanoyl-ACP → NADP + 13-methyl-3-hydroxy-tetra-decanoyl-ACP | cytosol | 1.1.1.0 | - | -
13-methyl-3-hydroxy-tetra-decanoyl-ACP hydro-lyase | 13-methyl-3-hydroxy-tetra-decanoyl-ACP → H2O + 13-methyl-trans-tetra-dec-2-enoyl-ACP | cytosol | 4.2.1.0 | - | -
13-methyl-trans-tetra-dec-2-enoyl-ACP:NAD+ oxidoreductase (A-specific) | NADH + H+ + 13-methyl-trans-tetra-dec-2-enoyl-ACP → NAD + 13-methyl-tetra-decanoyl-ACP | cytosol | 1.3.1.0 | 1598_._258_._peg_._640 | -
4-methyl-hexanoyl-ACP:malonyl-[acyl-carrier-protein] C-acyltransferase (decarboxylating) | Malonyl-acyl-carrierprotein- + 4-methyl-hexanoyl-ACP → CO2 + ACP + 6-methyl-3-oxo-octanoyl-ACP | cytosol | 2.3.1.0 | - | -
6-methyl-3-oxo-octanoyl-ACP:NADP+ oxidoreductase | NADPH + H+ + 6-methyl-3-oxo-octanoyl-ACP → NADP + 6-methyl-3-hydroxy-octanoyl-ACP | cytosol | 1.1.1.0 | - | -
6-methyl-3-hydroxy-octanoyl-ACP hydro-lyase | 6-methyl-3-hydroxy-octanoyl-ACP → H2O + 6-methyl-trans-oct-2-enoyl-ACP | cytosol | 4.2.1.0 | - | -
6-methyl-trans-oct-2-enoyl-ACP:NAD+ oxidoreductase (A-specific) | NADH + H+ + 6-methyl-trans-oct-2-enoyl-ACP → NAD + 6-methyl-octanoyl-ACP | cytosol | 1.3.1.0 | 1598_._258_._peg_._640 | -
6-methyl-octanoyl-ACP:malonyl-[acyl-carrier-protein] C-acyltransferase (decarboxylating) | Malonyl-acyl-carrierprotein- + 6-methyl-octanoyl-ACP → CO2 + ACP + 8-methyl-3-oxo-decanoyl-ACP | cytosol | 2.3.1.0 | - | -
8-methyl-3-oxo-decanoyl-ACP:NADP+ oxidoreductase | NADPH + H+ + 8-methyl-3-oxo-decanoyl-ACP → NADP + 8-methyl-3-hydroxy-decanoyl-ACP | cytosol | 1.1.1.0 | - | -
8-methyl-3-hydroxy-decanoyl-ACP hydro-lyase | 8-methyl-3-hydroxy-decanoyl-ACP → H2O + 8-methyl-trans-dec-2-enoyl-ACP | cytosol | 4.2.1.0 | - | -
8-methyl-trans-dec-2-enoyl-ACP:NAD+ oxidoreductase (A-specific) | NADH + H+ + 8-methyl-trans-dec-2-enoyl-ACP → NAD + 8-methyl-decanoyl-ACP | cytosol | 1.3.1.0 | 1598_._258_._peg_._640 | -
4-methyl-3-oxo-hexanoyl-ACP:NADP+ oxidoreductase | NADPH + H+ + 4-methyl-3-oxo-hexanoyl-ACP → NADP + 4-methyl-3-hydroxy-hexanoyl-ACP | cytosol | 1.1.1.0 | - | -
4-methyl-3-hydroxy-hexanoyl-ACP hydro-lyase | 4-methyl-3-hydroxy-hexanoyl-ACP → H2O + 4-methyl-trans-hex-2-enoyl-ACP | cytosol | 4.2.1.0 | - | -
4-methyl-trans-hex-2-enoyl-ACP:NAD+ oxidoreductase (A-specific) | NADH + H+ + 4-methyl-trans-hex-2-enoyl-ACP → NAD + 4-methyl-hexanoyl-ACP | cytosol | 1.3.1.0 | 1598_._258_._peg_._640 | -
5-methyl-3-oxo-hexanoyl-ACP:NADP+ oxidoreductase | NADPH + H+ + 5-methyl-3-oxo-hexanoyl-ACP → NADP + 5-methyl-3-hydroxy-hexanoyl-ACP | cytosol | 1.1.1.0 | - | -
5-methyl-3-hydroxy-hexanoyl-ACP hydro-lyase | 5-methyl-3-hydroxy-hexanoyl-ACP → H2O + 5-methyl-trans-hex-2-enoyl-ACP | cytosol | 4.2.1.0 | - | -
5-methyl-trans-hex-2-enoyl-ACP:NAD+ oxidoreductase (A-specific) | NADH + H+ + 5-methyl-trans-hex-2-enoyl-ACP → NAD + 5-methyl-hexanoyl-ACP | cytosol | 1.3.1.0 | 1598_._258_._peg_._640 | -
CDP-glycerol:poly(glycerophosphate) glycerophosphotransferase | 45 CDPglycerol + N-Acetyl-beta-D-mannosaminyl-1,4-N-acetyl-D- glucosaminyldiphosphoundecaprenol → 45 CMP + 45 H+ + Prenol-45n teichoic acid | cytosol | 2.7.8.12 | - | -
Poly(glycerol-phosphate) alpha-glucosyltransferase | 45 UDP-glucose + Prenol-45n teichoic acid ⇌ 45 UDP + Prenol-45n teichoic acid-glucose substituted | cytosol | 2.4.1.52 | 1598_._258_._peg_._1704 or 1598_._258_._peg_._1705 | -
D-alanine-poly(phosphoribitol) ligase | 45 ATP + 45 D-Alanine + Prenol-45n teichoic acid → 45 PPi + 45 AMP + 90 H+ + Prenol-45n teichoic acid-alanine substituted | cytosol | 6.1.1.13 | 1598_._258_._peg_._1866 and 1598_._258_._peg_._1868 and 1598_._258_._peg_._1869 | -
2-octaprenyl-6-methoxyphenol hydroxylase | O2 + 2-Octaprenyl-6-methoxyphenol → H2O + 2-Octaprenyl-6-methoxy-1,4-benzoquinone | cytosol | - | - | -
isoheptadecanoyl-UDP-glucosyltransferase (monoglucosyl) | UDP-glucose + 1,2-Diisoheptadecanoyl-sn-glycerol → UDP + Monoglucosyl-1,2 diisoheptadecanoylglycerol | cytosol | - | - | -
isoheptadecanoyl-UDP-glucosyltransferase (diglucosyl) | UDP-glucose + Monoglucosyl-1,2 diisoheptadecanoylglycerol → UDP + Diglucosyl-1,2 diisoheptadecanoylglycerol | cytosol | - | - | -
isoheptadecanoyl-lipoteichoic acid synthesis (n=24), linked, unsubstituted | 24 CDPglycerol + Diglucosyl-1,2 diisoheptadecanoylglycerol → 24 CMP + 24 H+ + Isoheptadecanoyllipoteichoic acid (n=24), linked, unsubstituted | cytosol | 2.7.8.12 | - | -
isoheptadecanoyl-lipoteichoic acid synthesis (n=24), linked, glucose substituted | 24 UDP-glucose + Isoheptadecanoyllipoteichoic acid (n=24), linked, unsubstituted ⇌ 24 UDP + Isoheptadecanoyllipoteichoic acid (n=24), linked, glucose substituted | cytosol | 2.4.1.52 | 1598_._258_._peg_._1704 or 1598_._258_._peg_._1705 | -
isoheptadecanoyl-lipoteichoic acid synthesis (n=24), unlinked, D-alanine substituted | 24 ATP + 24 D-Alanine + Isoheptadecanoyllipoteichoic acid (n=24), linked, unsubstituted → 24 PPi + 24 AMP + 48 H+ + Isoheptadecanoyllipoteichoic acid (n=24), linked, D-alanine substituted | cytosol | - | 1598_._258_._peg_._1866 | -
isoheptadecanoyl-lipoteichoic acid synthesis (n=24), linked, N-acetylglucosamine substituted | 24 UDP-N-acetylglucosamine + Isoheptadecanoyllipoteichoic acid (n=24), linked, unsubstituted → 24 UDP + Isoheptadecanoyllipoteichoic acid (n=24), linked, N-acetyl-D-glucosamine | cytosol | 2.7.8.- | - | -
(S)-2-methylbutanoyl-CoA:oxygen 2,3-oxidoreductase | 2 H2O + 2 Tiglyl-CoA → O2 + 2 2-Methylbutyryl-CoA | cytosol | 1.3.99.2 | - | -
anteisoheptadecanoyl-UDP-glucosyltransferase (monoglucosyl) | UDP-glucose + 1,2-Dianteisoheptadecanoyl-sn-glycerol → UDP + Monoglucosyl-1,2 dianteisoheptadecanoylglycerol | cytosol | - | - | -
anteisoheptadecanoyl-UDP-glucosyltransferase (diglucosyl) | UDP-glucose + Monoglucosyl-1,2 dianteisoheptadecanoylglycerol → UDP + Diglucosyl-1,2 dianteisoheptadecanoylglycerol | cytosol | - | - | -
anteisoheptadecanoyl-lipoteichoic acid synthesis (n=24), linked, unsubstituted | 24 CDPglycerol + Diglucosyl-1,2 dianteisoheptadecanoylglycerol → 24 CMP + 24 H+ + Anteisoheptadecanoyllipoteichoic acid (n=24), linked, unsubstituted | cytosol | 2.7.8.12 | - | -
anteisoheptadecanoyl-lipoteichoic acid synthesis (n=24), linked, glucose substituted | 24 UDP-glucose + Anteisoheptadecanoyllipoteichoic acid (n=24), linked, unsubstituted ⇌ 24 UDP + Anteisoheptadecanoyllipoteichoic acid (n=24), linked, glucose substituted | cytosol | 2.4.1.52 | 1598_._258_._peg_._1704 or 1598_._258_._peg_._1705 | -
anteisoheptadecanoyl-lipoteichoic acid synthesis (n=24), unlinked, D-alanine substituted | 24 ATP + 24 D-Alanine + Anteisoheptadecanoyllipoteichoic acid (n=24), linked, unsubstituted → 24 PPi + 24 AMP + 48 H+ + Anteisoheptadecanoyllipoteichoic acid (n=24), linked, D-alanine substituted | cytosol | - | 1598_._258_._peg_._1866 | -
anteisoheptadecanoyl-lipoteichoic acid synthesis (n=24), linked, N-acetylglucosamine substituted | 24 UDP-N-acetylglucosamine + Anteisoheptadecanoyllipoteichoic acid (n=24), linked, unsubstituted → 24 UDP + Anteisoheptadecanoyllipoteichoic acid (n=24), linked, N-acetyl-D-glucosamine | cytosol | 2.7.8.- | - | -
biotin-carboxyl-carrier-protein:carbon-dioxide ligase (ADP-forming) | ATP + H2CO3 + Holo-[carboxylase] ⇌ ADP + Phosphate + H+ + Carboxybiotin-carboxyl-carrier protein | cytosol | 6.3.4.14 | 1598_._258_._peg_._643 | -
Acetyl-CoA:carbon-dioxide ligase (ADP-forming) | Acetyl-CoA + Carboxybiotin-carboxyl-carrier protein → Malonyl-CoA + Holo-[carboxylase] | cytosol | 6.4.1.2 | 1598_._258_._peg_._641 and 1598_._258_._peg_._642 | -
S-Adenosyl-L-methionine:unsaturated-phospholipid methyltransferase (methenylating) | S-Adenosyl-L-methionine + Phospholipid olefinic fatty acid ⇌ S-Adenosyl-homocysteine + H+ + Phospholipid methylene fatty acid | cytosol | 2.1.1.16 | 1598_._258_._peg_._777 | -
S-adenosylmethione:2-demthylmenaquinone methyltransferase (menaquinone 7) | S-Adenosyl-homocysteine + H+ + Menaquinone 7 → S-Adenosyl-L-methionine + 2dmmq7 | cytosol | - | - | -
1,4-dihydroxy-2-naphthoate octaprenyltransferase | NADH + CO2 + PPi + H+ + 2dmmq7 → NAD + 1-4-Dihydroxy-2-naphthoate + all-trans-Heptaprenyl diphosphate | cytosol | - | - | -